One subsystem of Lactobacillus casei strain MJA 12 (Tjmoutinho/Lactobacillus), a genome-scale metabolic model of Lacticaseibacillus casei: 3 reactions and 5 genes.
The model file names no subsystems; reactions are grouped by the subsystem or pathway that their identifiers have in BiGG, VMH, KEGG or MetaCyc, so a group may be only a fragment of its pathway.

1. Sedoheptulose 1,7-bisphosphate D-glyceraldehyde-3-phosphate-lyase, EC 4.1.2.-, 4.1.2.13
   Sedoheptulose 1,7-bisphosphate <=> Glycerone-phosphate + D-Erythrose4-phosphate  (cytosol)
   Genes: 1582__SBML_DOTWSBML_DOT__peg_._1251 or 1582__SBML_DOTWSBML_DOT__peg_._2350

2. Sedoheptulose 1,7-bisphosphate 1-phosphohydrolase, EC 3.1.3.11, 3.1.3.37
   H2O + Sedoheptulose 1,7-bisphosphate => Phosphate + Sedoheptulose7-phosphate  (cytosol)
   Genes: 1582__SBML_DOTWSBML_DOT__peg_._2592

3. D-fructose-6-phosphate D-erythrose-4-phosphate-lyase (adding phosphate; acetyl-phosphate-forming), EC 4.1.2.22
   Phosphate + D-fructose-6-phosphate => H2O + Acetylphosphate + D-Erythrose4-phosphate  (cytosol)
   Genes: 1582__SBML_DOTWSBML_DOT__peg_._1308 or 1582__SBML_DOTWSBML_DOT__peg_._2641

Subsystem: Carbon fixation in photosynthetic organisms